2420313.3 (emmamglass/PATHGENN): Limonene and pinene degradation
Organism: Enterococcus sp. FDAARGOS_553
8 reactions and 4 genes.
The model file names no subsystems; reactions are grouped by the subsystem or pathway that their identifiers have in BiGG, VMH, KEGG or MetaCyc, so a group may be only a fragment of its pathway.
Gene identifiers with a prefix, such as osg:BST96_01770, appear to be sequence matches in KEGG and can belong to other species.

1. limonene-1,2-epoxide hydrolase, EC 3.3.2.8
   (1R,2R,4S)-1-methyl-4-(prop-1-en-2-yl)cyclohexane-1,2-diol => (4S)-Limonene-1,2-epoxide + H2O  (cytosol)
   Genes: osg:BST96_01770

2. limonene-1,2-epoxide hydrolase, EC 3.3.2.8
   Limonene-1,2-diol => Limonene oxide + H2O  (cytosol)
   Genes: osg:BST96_01770

3. limonene,NADPH:oxygen oxidoreductase, EC 1.14.13.107
   (+)-Limonene + NADPH + O2 + H+ => H2O + NADP + Limonene oxide  (cytosol)
   Genes: gob:Gobs_2267

4. (S)-limonene,NADH:oxygen oxidoreductase, EC 1.14.13.107
   Limonene + NADH + O2 + H+ => (4S)-Limonene-1,2-epoxide + H2O + NAD  (cytosol)
   Genes: gob:Gobs_2267

5. Limonene 1,2-Monooxygenase, EC 1.14.13.107
   NADH + O2 + H+ + (+)-Limonene => H2O + NAD + Limonene oxide  (cytosol)
   Genes: gob:Gobs_2267

6. (S)-limonene,NADPH:oxygen oxidoreductase, EC 1.14.13.107
   NADPH + O2 + H+ + Limonene => H2O + NADP + (4S)-Limonene-1,2-epoxide  (cytosol)
   Genes: gob:Gobs_2267

7. 4-isopropenyl-7-methyloxepan-2-one lactonohydrolase, EC 3.1.1.83
   (4S,7R)-4-Isopropenyl-7-methyl-2-oxo-oxepanone + H2O => (3S)-6-Hydroxy-3-isopropenyl-heptanoate + H+  (cytosol)
   Genes: cwo:Cwoe_3607

8. Perillyl-alcohol:NAD+ oxidoreductase, EC 1.1.1.144
   Perillyl alcohol + NAD <=> Perillaldehyde + NADH + H+  (cytosol)
   Genes: ag:AAC25032

Genes: osg:BST96_01770, gob:Gobs_2267, cwo:Cwoe_3607, ag:AAC25032